Histidine metabolism in an organism or community that the file does not name
Subsystem of NP_bin_8_pep (JianfengLiu1/Biohydrogen_GEMs_iMeta), a genome-scale metabolic model of an organism or community that the file does not name. It holds 4 reactions and 4 genes.
The model file names no subsystems; reactions are grouped by the subsystem or pathway that their identifiers have in BiGG, VMH, KEGG or MetaCyc, so a group may be only a fragment of its pathway.

- L-Histidine -> Ammonium + Urocanate in the cytosol. Histidase r (EC 4.3.1.3), encoded by NP_bin_8_GM000502.
- H2O + Urocanate -> 4-Imidazolone-5-propanoate in the cytosol. Urocanase (EC 4.2.1.49), encoded by NP_bin_8_GM000311.
- 4-Imidazolone-5-propanoate + H2O -> N-Formimidoyl-L-glutamate in the cytosol. Imidazolonepropionase (EC 3.5.2.7), encoded by NP_bin_8_GM000503.
- ATP + Alpha-D-Ribose 5-phosphate <-> AMP + H+ + 5-Phospho-alpha-D-ribose 1-diphosphate in the cytosol. Phosphoribosylpyrophosphate synthetase (EC 2.7.6.1), encoded by NP_bin_8_GM001183.